Cardiolipin Biosynthesis CL(a-13:0/i-13:0/a-15:0/24:0) (PW448202)

Organism: Mus musculus
Category: Metabolic
Propagated by homology from PW386711

Description:
Cardiolipin (CL) is an important component of the inner mitochondrial membrane where it constitutes about 20% of the total lipid composition. It is essential for the optimal function of numerous enzymes that are involved in mitochondrial energy metabolism (Wikipedia). Cardiolipin biosynthesis occurs mainly in the mitochondria, but there also exists an alternative synthesis route for CDP-diacylglycerol that takes place in the endoplasmic reticulum. This second route may supplement this pathway. All membrane-localized enzymes are coloured dark green in the image. First, dihydroxyacetone phosphate (or glycerone phosphate) from glycolysis is used by the cytosolic enzyme glycerol-3-phosphate dehydrogenase [NAD(+)] to synthesize sn-glycerol 3-phosphate. Second, the mitochondrial outer membrane enzyme glycerol-3-phosphate acyltransferase esterifies an acyl-group to the sn-1 position of sn-glycerol 3-phosphate to form 1-acyl-sn-glycerol 3-phosphate (lysophosphatidic acid or LPA). Third, the enzyme 1-acyl-sn-glycerol-3-phosphate acyltransferase converts LPA into phosphatidic acid (PA or 1,2-diacyl-sn-glycerol 3-phosphate) by esterifying an acyl-group to the sn-2 position of the glycerol backbone. PA is then transferred to the inner mitochondrial membrane to continue cardiolipin synthesis. Fourth, magnesium-dependent phosphatidate cytidylyltransferase catalyzes the conversion of PA into CDP-diacylglycerol. Fifth, CDP-diacylglycerol--glycerol-3-phosphate 3-phosphatidyltransferase synthesizes phosphatidylglycerophosphate (PGP). Sixth, phosphatidylglycerophosphatase and protein-tyrosine phosphatase dephosphorylates PGP to form phosphatidylglycerol (PG). Last, cardiolipin synthase catalyzes the synthesis of cardiolipin by transferring a phosphatidyl group from a second CDP-diacylglycerol to PG. It requires a divalent metal cation cofactor.

Proteins:
Glycerol-3-phosphate dehydrogenase [NAD(+)], cytoplasmic (Gpd1, P13707); Glycerol-3-phosphate dehydrogenase [NAD(+)], cytoplasmic (Gpd1, Q5DTS5); 1-Acyl-sn-glycerol-3-phosphate acyltransferase epsilon (Agpat5, Q9D1E8); 1-acyl-sn-glycerol-3-phosphate acyltransferase epsilon (Agpat5, Q8CGN6); Phosphatidate cytidylyltransferase 2 (Cds2, Q99L43); Phosphatidate cytidylyltransferase 2 (Cds2, Q6NSU1); CDP-diacylglycerol--glycerol-3-phosphate 3-phosphatidyltransferase, mitochondrial (Pgs1, Q8BHF7); CDP-diacylglycerol--glycerol-3-phosphate 3-phosphatidyltransferase, mitochondrial (Pgs1, Q8R4R7); Phosphatidylglycerophosphatase and protein-tyrosine phosphatase 1 (Ptpmt1, Q66GT5); Phosphatidylglycerophosphatase and protein-tyrosine phosphatase 1 (Ptpmt1, Q9D622); Glycerol-3-phosphate acyltransferase; Cardiolipin synthase

Genes in the diagram:
Gpam, Crls1

Metabolites:
Anteisotridecanoyl-CoA; CDP-DG(a-13:0/i-13:0); Coenzyme A; Cytidine monophosphate; Cytidine triphosphate; Dihydroxyacetone phosphate; Glycerol 3-phosphate; Hydrogen Ion; Isotridecanoyl-CoA; LysoPA(a-13:0/0:0); NAD; NADH; PA(a-13:0/i-13:0); PG(16:0/16:0); PGP(a-13:0/i-13:0); Phosphate; Pyrophosphate; Water

Reactions among these elements:
1. Dihydroxyacetone phosphate + NADH => Glycerol 3-phosphate + NAD; enzyme: Glycerol-3-phosphate dehydrogenase [NAD(+)], cytoplasmic (Gpd1)
2. Anteisotridecanoyl-CoA + Glycerol 3-phosphate => Coenzyme A + LysoPA(a-13:0/0:0); enzyme: Glycerol-3-phosphate acyltransferase
3. LysoPA(a-13:0/0:0) + Isotridecanoyl-CoA => PA(a-13:0/i-13:0) + Coenzyme A; enzyme: 1-Acyl-sn-glycerol-3-phosphate acyltransferase epsilon
4. Cytidine triphosphate + PA(a-13:0/i-13:0) => Pyrophosphate + CDP-DG(a-13:0/i-13:0); enzyme: Phosphatidate cytidylyltransferase 2
5. CDP-DG(a-13:0/i-13:0) + Glycerol 3-phosphate => PGP(a-13:0/i-13:0) + Cytidine monophosphate; enzyme: CDP-diacylglycerol--glycerol-3-phosphate 3-phosphatidyltransferase, mitochondrial